traumatin and (Z)-3-hexen-1-yl acetate biosynthesis in an organism or community that the file does not name
Subsystem of filtered-Reactions.tbl (DriesClose/Validation-PaRMMoSaHN), a genome-scale metabolic model of an organism or community that the file does not name. It holds 4 reactions and 5 genes.

1. Ethanol:NADP+ oxidoreductase (rxn00536_c0), EC 1.1.1.2
   NADP + Ethanol ⇌ H+ + NADPH + Acetaldehyde  (cytosol)
   Genes: KDHFCO_12640
   KEGG R00746; MetaNetX MNXR95726

2. Glycerol:NADP+ oxidoreductase (rxn00765_c0), EC 1.1.1.21, 1.1.1.139
   NADP + Glycerol ⇌ H+ + NADPH + D-Glyceraldehyde  (cytosol)
   Genes: KDHFCO_01455 or KDHFCO_01865 or KDHFCO_06540 or KDHFCO_10675 or KDHFCO_12640
   KEGG R01041; MetaNetX MNXR95711

3. indole-3-ethanol:NADP+ oxidoreductase (rxn01939_c0), EC 1.1.1.2
   NADP + Tryptophol ⇌ H+ + NADPH + Indoleacetaldehyde  (cytosol)
   Genes: KDHFCO_12640
   KEGG R02680; MetaNetX MNXR107662

4. 6-Hydroxyhexanoate:NADP+ oxidoreductase (rxn03546_c0), EC 1.1.1.2
   NADP + 6-Hydroxyhexanoate ⇌ H+ + NADPH + 6-Oxohexanoate  (cytosol)
   Genes: KDHFCO_12640
   KEGG R05231; MetaNetX MNXR109407

Genes: KDHFCO_12640, KDHFCO_01455, KDHFCO_01865, KDHFCO_06540, KDHFCO_10675